A KEGG organism pathway
Organism: Uruburuella suis (Prokaryotes > Bacteria > Betaproteobacteria > Uruburuella) (part 2 of 2)
Genes are placed on KEGG's reference pathway by orthology. The organism may not use every step.

Further reactions:
Anthraniloyl-CoA <=> 2-Methylquinolin-4-ol. Anthraniloyl-CoA + 2 Malonyl-CoA <=> 2-Methylquinolin-4-ol + 3 CO2 + 3 CoA (R12049, EC 2.3.1.-). Catalysed by acyl carrier protein: LVJ78_04845, LVJ78_04850, acpP (LVJ78_10050), LVJ78_10525.
Indoleglycerol phosphate <=> Indole. Indoleglycerol phosphate <=> Indole + D-Glyceraldehyde 3-phosphate (R02340, EC 4.2.1.20). Catalysed by tryptophan synthase alpha chain: trpA; tryptophan synthase beta chain: trpB.
L-Methionine <=> S-Adenosyl-L-methionine. Orthophosphate + Diphosphate + S-Adenosyl-L-methionine <=> ATP + L-Methionine + H2O (R00177, EC 2.5.1.6). Catalysed by S-adenosylmethionine synthetase: metK (LVJ78_10725).
Prephenate <=> L-Arogenate. Oxaloacetate + L-Arogenate <=> L-Aspartate + Prephenate (R01731, EC 2.6.1.57). Catalysed by aromatic-amino-acid transaminase: LVJ78_08495.
L-Arogenate <=> L-Phenylalanine. L-Arogenate <=> L-Phenylalanine + H2O + CO2 (R00691, EC 4.2.1.51). Catalysed by chorismate mutase / prephenate dehydratase: pheA.
L-Glutamate + L-Cysteine => gamma-L-Glutamyl-L-cysteine. ATP + L-Glutamate + L-Cysteine <=> ADP + Orthophosphate + gamma-L-Glutamyl-L-cysteine (R00894, EC 6.3.2.2). Catalysed by glutamate---cysteine ligase: gshA (LVJ78_06575).
trans,trans-Farnesyl diphosphate <=> di-trans,poly-cis-Undecaprenyl diphosphate. trans,trans-Farnesyl diphosphate + 8 Isopentenyl diphosphate <=> di-trans,poly-cis-Undecaprenyl diphosphate + 8 Diphosphate (R06447, EC 2.5.1.31). Catalysed by undecaprenyl diphosphate synthase: LVJ78_01430.
trans,trans-Farnesyl diphosphate <=> all-trans-Octaprenyl diphosphate. trans,trans-Farnesyl diphosphate + 5 Isopentenyl diphosphate <=> all-trans-Octaprenyl diphosphate + 5 Diphosphate (R09248, EC 2.5.1.90). Catalysed by octaprenyl-diphosphate synthase: LVJ78_02245.
S-Farnesyl protein <=> Protein C-terminal S-farnesyl-L-cysteine. S-Farnesyl protein + H2O <=> Protein C-terminal S-farnesyl-L-cysteine + Peptide (R09845, EC 3.4.24.84). Catalysed by STE24 endopeptidase: LVJ78_12350.
Acyl-carrier protein + Malonyl-CoA <=> Malonyl-[acyl-carrier protein]. Malonyl-CoA + Acyl-carrier protein <=> CoA + Malonyl-[acyl-carrier protein] (R01626, EC 2.3.1.39). Catalysed by [acyl-carrier-protein] S-malonyltransferase: fabD (LVJ78_03830).
Acetyl-CoA <=> Malonyl-CoA. ATP + Acetyl-CoA + HCO3- <=> ADP + Orthophosphate + Malonyl-CoA (R00742, EC 6.4.1.2). Catalysed by acetyl-CoA carboxylase, biotin carboxylase subunit: accC (LVJ78_10590); acetyl-CoA carboxylase carboxyl transferase subunit alpha: LVJ78_08685; acetyl-CoA carboxylase carboxyl transferase subunit beta: accD (LVJ78_08030); acetyl-CoA carboxylase biotin carboxyl carrier protein: accB (LVJ78_10585).
Acetaldehyde <=> Acetate. Acetaldehyde + NAD+ + H2O <=> Acetate + NADH + H+ (R00710, EC 1.2.1.3). Catalysed by aldehyde dehydrogenase (NAD+): LVJ78_02870, LVJ78_05270.
Propanoyl-CoA + Acetyl-CoA <=> 2-Methylacetoacetyl-CoA. Propanoyl-CoA + Acetyl-CoA <=> CoA + 2-Methylacetoacetyl-CoA (R00927, EC 2.3.1.16). Catalysed by acetyl-CoA acyltransferase: LVJ78_00070.
Malonyl-CoA <=> Dodecanoyl-[acyl-carrier protein]. Malonyl-CoA + Acetyl-CoA <=> Dodecanoyl-[acyl-carrier protein] (R11671). Catalysed by 3-oxoacyl-[acyl-carrier protein] reductase: fabG (LVJ78_00725), fabG (LVJ78_03835), fabG (LVJ78_04925); enoyl-[acyl-carrier protein] reductase I: fabI (LVJ78_02310); [acyl-carrier-protein] S-malonyltransferase: fabD.
L-Aspartate <=> Oxaloacetate. L-Aspartate + 2-Oxoglutarate <=> Oxaloacetate + L-Glutamate (R00355, EC 2.6.1.1). Catalysed by aspartate aminotransferase: LVJ78_06665.
Pyruvate <=> Phosphoenolpyruvate. ATP + Pyruvate + H2O <=> AMP + Phosphoenolpyruvate + Orthophosphate (R00199, EC 2.7.9.2). Catalysed by pyruvate, water dikinase: ppsA (LVJ78_06620).
Pyruvate <=> Phosphoenolpyruvate. ATP + Pyruvate <=> ADP + Phosphoenolpyruvate (R00200, EC 2.7.1.40). Catalysed by pyruvate kinase: pyk (LVJ78_11940).
Pyruvate <=> Acetyl-CoA. Pyruvate + CoA + NAD+ <=> Acetyl-CoA + CO2 + NADH + H+ (R00209, EC 1.2.1.104). Catalysed by pyruvate dehydrogenase E1 component: aceE (LVJ78_05150); dihydrolipoyl dehydrogenase: lpdA, LVJ78_06135; pyruvate dehydrogenase E2 component (dihydrolipoyllysine-residue acetyltransferase): aceF (LVJ78_05155).
4-Coumarate <=> 4-Hydroxystyrene. 4-Coumarate <=> 4-Hydroxystyrene + CO2 (R02952, EC 4.1.1.102). Catalysed by flavin prenyltransferase: LVJ78_09085.
L-Tyrosine <=> 3-(4-Hydroxyphenyl)pyruvate. L-Tyrosine + 2-Oxoglutarate <=> 3-(4-Hydroxyphenyl)pyruvate + L-Glutamate (R00734, EC 2.6.1.1, 2.6.1.57, 2.6.1.9). Catalysed by aspartate aminotransferase: LVJ78_06665; histidinol-phosphate aminotransferase: hisC; aromatic-amino-acid transaminase: LVJ78_08495.
Dimethylallyl diphosphate <=> tRNA containing 6-isopentenyladenosine. Dimethylallyl diphosphate + tRNA adenine <=> Diphosphate + tRNA containing 6-isopentenyladenosine (R01122, EC 2.5.1.75). Catalysed by tRNA dimethylallyltransferase: miaA (LVJ78_05625).
Dimethylallyl diphosphate <=> 1-Hydroxy-2-methyl-2-butenyl 4-diphosphate. Dimethylallyl diphosphate + 2 Oxidized ferredoxin + H2O <=> 1-Hydroxy-2-methyl-2-butenyl 4-diphosphate + 2 Reduced ferredoxin + 2 H+ (R08210, EC 1.17.7.4). Catalysed by 4-hydroxy-3-methylbut-2-en-1-yl diphosphate reductase: ispH.
Menaquinone <=> Menaquinol. Menaquinone + H+ + NADH <=> Menaquinol + NAD+ (R02964, EC 1.6.5.2). Catalysed by NAD(P)H dehydrogenase (quinone): wrbA (LVJ78_02055).
Phylloquinol <=> Phylloquinone. Phylloquinone + NADH + H+ <=> Phylloquinol + NAD+ (R03816, EC 1.6.5.2). Catalysed by NAD(P)H dehydrogenase (quinone): wrbA.
Diacetyl <=> (S)-Acetoin. Diacetyl + NADH + H+ <=> (S)-Acetoin + NAD+ (R09078, EC 1.1.1.304). Catalysed by meso-butanediol dehydrogenase / (S,S)-butanediol dehydrogenase / diacetyl reductase: LVJ78_10150.
2-Oxoglutarate <=> Succinyl-CoA. 2-Oxoglutarate + CoA + NAD+ <=> Succinyl-CoA + CO2 + NADH + H+ (R08549, EC 1.2.1.105). Catalysed by 2-oxoglutarate dehydrogenase E1 component: LVJ78_09495; dihydrolipoyl dehydrogenase: lpdA, LVJ78_06135; 2-oxoglutarate dehydrogenase E2 component (dihydrolipoamide succinyltransferase): odhB (LVJ78_09490).
L-Glutamate <=> 2-Oxoglutarate. 2 L-Glutamate + NADP+ <=> L-Glutamine + 2-Oxoglutarate + NADPH + H+ (R00114, EC 1.4.1.13). Catalysed by glutamate synthase (NADPH) large chain: gltB (LVJ78_05655); glutamate synthase (NADPH) small chain: LVJ78_05660.
L-Glutamate <=> L-Glutamyl 5-phosphate. ATP + L-Glutamate <=> ADP + L-Glutamyl 5-phosphate (R00239, EC 2.7.2.11). Catalysed by glutamate 5-kinase: proB (LVJ78_12065).
L-Glutamate <=> N-Acetyl-L-glutamate. Acetyl-CoA + L-Glutamate <=> CoA + N-Acetyl-L-glutamate (R00259, EC 2.3.1.1). Catalysed by glutamate N-acetyltransferase / amino-acid N-acetyltransferase: argJ (LVJ78_01320); amino-acid N-acetyltransferase: argA (LVJ78_10825).
N-Acetyl-L-glutamate <=> N-Acetyl-L-glutamate 5-phosphate. ATP + N-Acetyl-L-glutamate <=> ADP + N-Acetyl-L-glutamate 5-phosphate (R02649, EC 2.7.2.8). Catalysed by acetylglutamate kinase: argB (LVJ78_05070).
Uroporphyrinogen I <=> Coproporphyrinogen I. Uroporphyrinogen I <=> Coproporphyrinogen I + 4 CO2 (R04972, EC 4.1.1.37). Catalysed by uroporphyrinogen decarboxylase: hemE.
Heme <=> Biliverdin-IX-delta. Heme + 3 Reduced acceptor + 3 Oxygen <=> Biliverdin-IX-delta + CO + Fe2+ + 3 Acceptor + 3 H2O (R11816, EC 1.14.99.58). Catalysed by heme oxygenase (biliverdin-IX-beta and delta-forming): LVJ78_08585.
3-Phospho-D-glycerate <=> 3-Phospho-D-glyceroyl phosphate. ATP + 3-Phospho-D-glycerate <=> ADP + 3-Phospho-D-glyceroyl phosphate (R01512, EC 2.7.2.3). Catalysed by phosphoglycerate kinase: LVJ78_11155.
L-Serine <=> Pyruvate. L-Serine <=> Pyruvate + Ammonia (R00220, EC 4.3.1.17, 4.3.1.19). Catalysed by L-serine dehydratase: LVJ78_01820; threonine dehydratase: ilvA (LVJ78_06600).
L-Serine <=> O-Phospho-L-serine. O-Phospho-L-serine + H2O <=> L-Serine + Orthophosphate (R00582, EC 3.1.3.3). Catalysed by phosphoserine phosphatase: serB (LVJ78_04440).
O-Phospho-L-serine <=> 3-Phosphonooxypyruvate. O-Phospho-L-serine + 2-Oxoglutarate <=> 3-Phosphonooxypyruvate + L-Glutamate (R04173, EC 2.6.1.52). Catalysed by phosphoserine aminotransferase: serC (LVJ78_02550).
2-(2'-Methylthio)ethylmalic acid <=> 3-(2'-Methylthio)ethylmalic acid (R08620, EC 4.2.1.170). Catalysed by 3-isopropylmalate/(R)-2-methylmalate dehydratase large subunit: leuC.
2-Oxo-5-methylthiopentanoic acid <=> Homomethionine. 2-Oxo-5-methylthiopentanoic acid + L-Amino acid <=> Homomethionine + 2-Oxo acid (R08622, EC 2.6.1.-). Catalysed by branched-chain amino acid aminotransferase: LVJ78_07580.
L-Homocysteine <=> L-Methionine. 5-Methyltetrahydropteroyltri-L-glutamate + L-Homocysteine <=> Tetrahydropteroyltri-L-glutamate + L-Methionine (R04405, EC 2.1.1.14). Catalysed by 5-methyltetrahydropteroyltriglutamate--homocysteine methyltransferase: metE (LVJ78_00930).
D-Glycerate <=> 2-Phospho-D-glycerate. D-Glycerate + ATP <=> 2-Phospho-D-glycerate + ADP (R08572, EC 2.7.1.165). Catalysed by glycerate 2-kinase: LVJ78_08380.
2-Phospho-D-glycerate <=> Phosphoenolpyruvate. 2-Phospho-D-glycerate <=> Phosphoenolpyruvate + H2O (R00658, EC 4.2.1.11). Catalysed by enolase 1/2/3: eno (LVJ78_07755).
2-Phospho-D-glycerate <=> 3-Phospho-D-glycerate (R01518, EC 5.4.2.11). Catalysed by 2,3-bisphosphoglycerate-dependent phosphoglycerate mutase: LVJ78_00365.
Ammonia <=> L-Glutamine. L-Glutamine + H2O <=> L-Glutamate + Ammonia (R00256, EC 6.3.5.5). Catalysed by carbamoyl-phosphate synthase large subunit: carB; carbamoyl-phosphate synthase small subunit: carA.
L-Proline <=> (S)-1-Pyrroline-5-carboxylate. L-Proline + NAD+ <=> (S)-1-Pyrroline-5-carboxylate + NADH + H+ (R01248, EC 1.5.1.2). Catalysed by pyrroline-5-carboxylate reductase: proC (LVJ78_12260).
L-Proline <=> (S)-1-Pyrroline-5-carboxylate. L-Proline + NADP+ <=> (S)-1-Pyrroline-5-carboxylate + NADPH + H+ (R01251, EC 1.5.1.2). Catalysed by pyrroline-5-carboxylate reductase: proC.
L-Proline <=> (S)-1-Pyrroline-5-carboxylate. L-Proline + Quinone <=> (S)-1-Pyrroline-5-carboxylate + Hydroquinone (R01253, EC 1.5.5.2). Catalysed by RHH-type transcriptional regulator, proline utilization regulon repressor / proline dehydrogenase / delta 1-pyrroline-5-carboxylate dehydrogenase: putA (LVJ78_05440).
ATP + Glycerol <=> ADP + sn-Glycerol 3-phosphate (R00847, EC 2.7.1.30). Catalysed by glycerol kinase: glpK (LVJ78_06965).
Links Glycerol and Glycerone. Glycerol + NAD+ <=> Glycerone + NADH + H+ (R01034, EC 1.1.1.6). Catalysed by glycerol dehydrogenase: LVJ78_11095.
Links D-Glyceraldehyde and D-Glycerate. D-Glyceraldehyde + NAD+ + H2O <=> D-Glycerate + NADH + H+ (R01752, EC 1.2.1.3). Catalysed by aldehyde dehydrogenase (NAD+): LVJ78_02870, LVJ78_05270.
CDP-diacylglycerol <=> Phosphatidylserine. CDP-diacylglycerol + L-Serine <=> CMP + Phosphatidylserine (R01800, EC 2.7.8.8). Catalysed by CDP-diacylglycerol---serine O-phosphatidyltransferase: pssA (LVJ78_02895).
Phosphatidylserine <=> Phosphatidylethanolamine. Phosphatidylserine <=> Phosphatidylethanolamine + CO2 (R02055, EC 4.1.1.65). Catalysed by phosphatidylserine decarboxylase: LVJ78_07880.
Phosphatidate <=> CDP-diacylglycerol. CTP + Phosphatidate <=> Diphosphate + CDP-diacylglycerol (R01799, EC 2.7.7.41). Catalysed by phosphatidate cytidylyltransferase: LVJ78_01435, LVJ78_08130.
Phosphatidate <=> 1-Acyl-sn-glycerol 3-phosphate. Phosphatidate + CoA <=> 1-Acyl-sn-glycerol 3-phosphate + Acyl-CoA (R02241, EC 2.3.1.51). Catalysed by 1-acyl-sn-glycerol-3-phosphate acyltransferase: LVJ78_03080, LVJ78_05765, LVJ78_10190.
1,2-Diacyl-sn-glycerol <=> Phosphatidate. ATP + 1,2-Diacyl-sn-glycerol <=> ADP + Phosphatidate (R02240, EC 2.7.1.107). Catalysed by diacylglycerol kinase (ATP): LVJ78_06095, LVJ78_06100.
Phosphatidylcholine <=> (9Z,12Z,15Z)-Octadecatrienoic acid. Phosphatidylcholine + H2O <=> 1-Acyl-sn-glycero-3-phosphocholine + (9Z,12Z,15Z)-Octadecatrienoic acid (R07859, EC 3.1.1.4). Catalysed by phospholipase A1/A2: LVJ78_09225.
Phosphatidylcholine <=> (9Z,12Z,15Z)-Octadecatrienoic acid. Phosphatidylcholine + H2O <=> 2-Acyl-sn-glycero-3-phosphocholine + (9Z,12Z,15Z)-Octadecatrienoic acid (R07860, EC 3.1.1.32). Catalysed by phospholipase A1/A2: LVJ78_09225.
ADP <=> ATP. ATP + NDP <=> ADP + Nucleoside triphosphate (R00331, EC 2.7.4.6). Catalysed by nucleoside-diphosphate kinase: ndk (LVJ78_06735).
L-Glutamate 5-semialdehyde <=> L-Glutamyl 5-phosphate. L-Glutamate 5-semialdehyde + Orthophosphate + NADP+ <=> L-Glutamyl 5-phosphate + NADPH + H+ (R03313, EC 1.2.1.41). Catalysed by glutamate-5-semialdehyde dehydrogenase: LVJ78_03290.
N-Acetyl-L-glutamate 5-semialdehyde <=> N-Acetyl-L-glutamate 5-phosphate. N-Acetyl-L-glutamate 5-semialdehyde + Orthophosphate + NADP+ <=> N-Acetyl-L-glutamate 5-phosphate + NADPH + H+ (R03443, EC 1.2.1.38). Catalysed by N-acetyl-gamma-glutamyl-phosphate reductase: argC (LVJ78_02650).
L-Ornithine <=> Putrescine. L-Ornithine <=> Putrescine + CO2 (R00670, EC 4.1.1.17). Catalysed by ornithine decarboxylase: speC (LVJ78_05025).
S-Adenosylmethioninamine + Putrescine <=> Spermidine. S-Adenosylmethioninamine + Putrescine <=> 5'-Methylthioadenosine + Spermidine (R01920, EC 2.5.1.16). Catalysed by spermidine synthase: LVJ78_07265.
sn-Glycerol 3-phosphate <=> Glycerone phosphate. sn-Glycerol 3-phosphate + NAD+ <=> Glycerone phosphate + NADH + H+ (R00842, EC 1.1.1.94). Catalysed by glycerol-3-phosphate dehydrogenase (NAD(P)+): LVJ78_10675.
sn-Glycerol 3-phosphate <=> Glycerone phosphate. sn-Glycerol 3-phosphate + NADP+ <=> Glycerone phosphate + NADPH + H+ (R00844, EC 1.1.1.94). Catalysed by glycerol-3-phosphate dehydrogenase (NAD(P)+): LVJ78_10675.
sn-Glycerol 3-phosphate <=> 1-Acyl-sn-glycerol 3-phosphate. Acyl phosphate + sn-Glycerol 3-phosphate <=> 1-Acyl-sn-glycerol 3-phosphate + Orthophosphate (R12241, EC 2.3.1.275). Catalysed by acyl phosphate:glycerol-3-phosphate acyltransferase: plsY (LVJ78_05715).
D-Ribulose 5-phosphate <=> D-Xylulose 5-phosphate (R01529, EC 5.1.3.1). Catalysed by ribulose-phosphate 3-epimerase: rpe (LVJ78_06380).
2-Polyprenyl-6-methoxyphenol <=> 2-Polyprenyl-6-methoxy-1,4-benzoquinone. 2-Polyprenyl-6-methoxyphenol + Oxygen <=> 2-Polyprenyl-6-methoxy-1,4-benzoquinone + H2O (R08773, EC 1.14.13.-). Catalysed by 2-octaprenyl-6-methoxyphenol hydroxylase: LVJ78_08780.
2-Polyprenyl-6-methoxy-1,4-benzoquinone <=> 2-Polyprenyl-3-methyl-6-methoxy-1,4-benzoquinone. 2-Polyprenyl-6-methoxy-1,4-benzoquinone + S-Adenosyl-L-methionine <=> 2-Polyprenyl-3-methyl-6-methoxy-1,4-benzoquinone + S-Adenosyl-L-homocysteine (R08774). Catalysed by demethylmenaquinone methyltransferase / 2-methoxy-6-polyprenyl-1,4-benzoquinol methylase: ubiE.
2-Polyprenyl-3-methyl-6-methoxy-1,4-benzoquinone <=> 2-Polyprenyl-3-methyl-5-hydroxy-6-methoxy-1,4-benzoquinone. 2-Polyprenyl-3-methyl-6-methoxy-1,4-benzoquinone + Reduced acceptor + Oxygen <=> 2-Polyprenyl-3-methyl-5-hydroxy-6-methoxy-1,4-benzoquinone + Acceptor + H2O (R08775, EC 1.14.13.-). Catalysed by 3-demethoxyubiquinol 3-hydroxylase: coq7.
D-Fructose 1,6-bisphosphate <=> Glycerone phosphate + D-Glyceraldehyde 3-phosphate (R01068, EC 4.1.2.13). Catalysed by fructose-bisphosphate aldolase, class II: fba (LVJ78_11205).
D-Glyceraldehyde 3-phosphate <=> Glycerone phosphate (R01015, EC 5.3.1.1). Catalysed by triosephosphate isomerase (TIM): tpiA (LVJ78_02425).
D-Glyceraldehyde 3-phosphate <=> 3-Phospho-D-glyceroyl phosphate. D-Glyceraldehyde 3-phosphate + Orthophosphate + NAD+ <=> 3-Phospho-D-glyceroyl phosphate + NADH + H+ (R01061, EC 1.2.1.12). Catalysed by glyceraldehyde 3-phosphate dehydrogenase (phosphorylating): gap (LVJ78_00235), gap (LVJ78_07525).
D-Glyceraldehyde 3-phosphate + D-Fructose 6-phosphate <=> D-Erythrose 4-phosphate + D-Xylulose 5-phosphate. D-Fructose 6-phosphate + D-Glyceraldehyde 3-phosphate <=> D-Erythrose 4-phosphate + D-Xylulose 5-phosphate (R01067, EC 2.2.1.1). Catalysed by transketolase: tkt (LVJ78_03865).
D-Glyceraldehyde 3-phosphate + Sedoheptulose 7-phosphate <=> D-Xylulose 5-phosphate + D-Ribose 5-phosphate. Sedoheptulose 7-phosphate + D-Glyceraldehyde 3-phosphate <=> D-Ribose 5-phosphate + D-Xylulose 5-phosphate (R01641, EC 2.2.1.1). Catalysed by transketolase: tkt.
D-Ribose 5-phosphate <=> 5-Phospho-alpha-D-ribose 1-diphosphate. ATP + D-Ribose 5-phosphate <=> AMP + 5-Phospho-alpha-D-ribose 1-diphosphate (R01049, EC 2.7.6.1). Catalysed by ribose-phosphate pyrophosphokinase: LVJ78_05195.
D-Ribose 5-phosphate <=> D-Ribulose 5-phosphate (R01056, EC 5.3.1.6). Catalysed by ribose 5-phosphate isomerase A: rpiA (LVJ78_07495).
D-Glyceraldehyde 3-phosphate + Sedoheptulose 7-phosphate <=> D-Erythrose 4-phosphate + D-Fructose 6-phosphate. Sedoheptulose 7-phosphate + D-Glyceraldehyde 3-phosphate <=> D-Erythrose 4-phosphate + D-Fructose 6-phosphate (R08575, EC 2.2.1.2). Catalysed by transaldolase: tal (LVJ78_10635).
D-Fructose 6-phosphate <=> D-Fructose 1,6-bisphosphate. D-Fructose 1,6-bisphosphate + H2O <=> D-Fructose 6-phosphate + Orthophosphate (R00762, EC 3.1.3.11). Catalysed by fructose-1,6-bisphosphatase I: LVJ78_06980.
2-Oxoadipate <=> Glutaryl-CoA. 2-Oxoadipate + CoA + NAD+ <=> Glutaryl-CoA + CO2 + NADH + H+ (R01933, EC 1.2.1.-). Catalysed by dihydrolipoyl dehydrogenase: lpdA, LVJ78_06135; 2-oxoglutarate dehydrogenase E2 component (dihydrolipoamide succinyltransferase): odhB.
Indole <=> L-Tryptophan. L-Serine + Indole <=> L-Tryptophan + H2O (R00674, EC 4.2.1.20). Catalysed by tryptophan synthase alpha chain: trpA; tryptophan synthase beta chain: trpB.
L-Arginine <=> Agmatine. L-Arginine <=> Agmatine + CO2 (R00566, EC 4.1.1.19). Catalysed by arginine decarboxylase: speA (LVJ78_01765).
Agmatine <=> Putrescine. Agmatine + H2O <=> Putrescine + Urea (R01157, EC 3.5.3.11). Catalysed by agmatinase: speB (LVJ78_08195).
Agmatine <=> N-Carbamoylputrescine. Agmatine + H2O <=> N-Carbamoylputrescine + Ammonia (R01416, EC 3.5.3.12). Catalysed by agmatine deiminase: LVJ78_02440, LVJ78_05675.
Prephenate <=> 3-(4-Hydroxyphenyl)pyruvate. Prephenate + NAD+ <=> 3-(4-Hydroxyphenyl)pyruvate + CO2 + NADH + H+ (R01728, EC 1.3.1.12). Catalysed by prephenate dehydrogenase: LVJ78_02705.
Isocitrate <=> Oxalosuccinate. Isocitrate + NADP+ <=> Oxalosuccinate + NADPH + H+ (R01899, EC 1.1.1.42). Catalysed by isocitrate dehydrogenase: icd (LVJ78_06465).
Oxalosuccinate <=> 2-Oxoglutarate. Oxalosuccinate <=> 2-Oxoglutarate + CO2 (R00268, EC 1.1.1.42). Catalysed by isocitrate dehydrogenase: icd.
(S)-Malate <=> Oxaloacetate. (S)-Malate + Quinone <=> Oxaloacetate + Hydroquinone (R00361, EC 1.1.5.4). Catalysed by malate dehydrogenase (quinone): mqo (LVJ78_10200).
(S)-Malate <=> Fumarate. (S)-Malate <=> Fumarate + H2O (R01082, EC 4.2.1.2). Catalysed by fumarate hydratase, class I: LVJ78_10030; fumarate hydratase, class II: fumC (LVJ78_06200).
D-Glucose 1-phosphate <=> alpha-D-Glucose 6-phosphate (R00959, EC 5.4.2.2). Catalysed by phosphomannomutase / phosphoglucomutase: LVJ78_09040.
alpha-D-Glucose 6-phosphate <=> beta-D-Glucose 6-phosphate (R02739, EC 5.3.1.9). Catalysed by glucose-6-phosphate isomerase: pgi (LVJ78_00820), pgi (LVJ78_02805).
beta-D-Glucose 6-phosphate <=> D-Glucono-1,5-lactone 6-phosphate. beta-D-Glucose 6-phosphate + NADP+ <=> D-Glucono-1,5-lactone 6-phosphate + NADPH + H+ (R02736, EC 1.1.1.363, 1.1.1.49). Catalysed by glucose-6-phosphate 1-dehydrogenase: zwf (LVJ78_02785).
D-Glucono-1,5-lactone 6-phosphate <=> 6-Phospho-D-gluconate. D-Glucono-1,5-lactone 6-phosphate + H2O <=> 6-Phospho-D-gluconate (R02035, EC 3.1.1.31). Catalysed by 6-phosphogluconolactonase: pgl (LVJ78_02790); 6-phosphogluconolactonase: LVJ78_00735.
6-Phospho-D-gluconate <=> D-Ribulose 5-phosphate. 6-Phospho-D-gluconate + NADP+ <=> D-Ribulose 5-phosphate + CO2 + NADPH + H+ (R01528, EC 1.1.1.44). Catalysed by 6-phosphogluconate dehydrogenase: gnd (LVJ78_00220).
6-Phospho-D-gluconate <=> D-Ribulose 5-phosphate. 6-Phospho-D-gluconate + NAD+ <=> D-Ribulose 5-phosphate + CO2 + NADH + H+ (R10221, EC 1.1.1.343). Catalysed by 6-phosphogluconate dehydrogenase: gnd.
beta-D-Glucose 6-phosphate <=> D-Glucono-1,5-lactone 6-phosphate. beta-D-Glucose 6-phosphate + NAD+ <=> D-Glucono-1,5-lactone 6-phosphate + NADH + H+ (R10907, EC 1.1.1.363). Catalysed by glucose-6-phosphate 1-dehydrogenase: zwf.
alpha-D-Glucose 6-phosphate <=> beta-D-Fructose 6-phosphate (R02740, EC 5.3.1.9). Catalysed by glucose-6-phosphate isomerase: pgi.
alpha-D-Glucose 6-phosphate <=> D-Fructose 6-phosphate (R13199, EC 5.3.1.9). Catalysed by glucose-6-phosphate isomerase: pgi.
D-Glucose 1-phosphate <=> D-Glucose 6-phosphate (R08639, EC 5.4.2.2). Catalysed by phosphomannomutase / phosphoglucomutase: LVJ78_09040.
D-Glucose 6-phosphate <=> D-Glucose. ATP + D-Glucose <=> ADP + D-Glucose 6-phosphate (R00299, EC 2.7.1.2). Catalysed by glucokinase: LVJ78_02795.
D-Gluconic acid <=> 6-Phospho-D-gluconate. ATP + D-Gluconic acid <=> ADP + 6-Phospho-D-gluconate (R01737, EC 2.7.1.12). Catalysed by gluconokinase: LVJ78_10710.
D-Glucose <=> D-Glucono-1,5-lactone. D-Glucose + Ubiquinone <=> D-Glucono-1,5-lactone + Ubiquinol (R06620, EC 1.1.5.2). Catalysed by quinoprotein glucose dehydrogenase: LVJ78_00950, LVJ78_10495.
D-Glucose 6-phosphate <=> D-Fructose 6-phosphate (R00771, EC 5.3.1.9). Catalysed by glucose-6-phosphate isomerase: pgi.
1D-myo-Inositol 3-phosphate <=> myo-Inositol. 1D-myo-Inositol 3-phosphate + H2O <=> myo-Inositol + Orthophosphate (R01187, EC 3.1.3.25). Catalysed by myo-inositol-1(or 4)-monophosphatase: LVJ78_01985, LVJ78_06845.
Starch <=> D-Glucose 1-phosphate. Starch + Orthophosphate <=> Amylose + D-Glucose 1-phosphate (R02111, EC 2.4.1.1). Catalysed by glycogen phosphorylase: LVJ78_04585.
alpha,alpha-Trehalose <=> D-Glucose. alpha,alpha-Trehalose + H2O <=> 2 D-Glucose (R00010, EC 3.2.1.28). Catalysed by alpha,alpha-trehalase: LVJ78_00840.
L-Homoserine <=> O-Succinyl-L-homoserine. Succinyl-CoA + L-Homoserine <=> CoA + O-Succinyl-L-homoserine (R01777, EC 2.3.1.46). Catalysed by homoserine O-acetyltransferase/O-succinyltransferase: LVJ78_06905.
O-Succinyl-L-homoserine <=> Succinate + L-Cystathionine. O-Succinyl-L-homoserine + L-Cysteine <=> L-Cystathionine + Succinate (R03260, EC 2.5.1.48). Catalysed by cystathionine gamma-synthase: LVJ78_02590.
Succinate <=> Succinyl-CoA. ATP + Succinate + CoA <=> ADP + Orthophosphate + Succinyl-CoA (R00405, EC 6.2.1.5). Catalysed by succinyl-CoA synthetase alpha subunit: sucD (LVJ78_09460); succinyl-CoA synthetase beta subunit: sucC (LVJ78_09465).
Succinate <=> Fumarate. Quinone + Succinate <=> Hydroquinone + Fumarate (R02164, EC 1.3.5.1). Catalysed by succinate dehydrogenase flavoprotein subunit: sdhA (LVJ78_09515); succinate dehydrogenase iron-sulfur subunit: LVJ78_09510; succinate dehydrogenase cytochrome b subunit: sdhC (LVJ78_09525); succinate dehydrogenase membrane anchor subunit: sdhD (LVJ78_09520).
L-Threonine <=> Glycine. L-Threonine <=> Glycine + Acetaldehyde (R00751, EC 4.1.2.48). Catalysed by threonine aldolase: LVJ78_00265.
L-Threonine <=> 2-Oxobutanoate. L-Threonine <=> 2-Oxobutanoate + Ammonia (R00996, EC 4.3.1.19). Catalysed by threonine dehydratase: ilvA.
Fe-coproporphyrin III <=> Coproporphyrin III. Fe-coproporphyrin III + 2 H+ <=> Coproporphyrin III + Fe2+ (R11329, EC 4.99.1.9). Catalysed by protoporphyrin/coproporphyrin ferrochelatase: hemH.
Aminofructose 6-phosphate <=> Iminoerythrose 4-phosphate. Aminofructose 6-phosphate + D-Ribose 5-phosphate <=> Iminoerythrose 4-phosphate + Sedoheptulose 7-phosphate (R06590, EC 2.2.1.1). Catalysed by transketolase: tkt.
AMP <=> ADP. ATP + AMP <=> 2 ADP (R00127, EC 2.7.4.3). Catalysed by adenylate kinase: adk (LVJ78_07415).
IMP <=> 1-(5'-Phosphoribosyl)-5-formamido-4-imidazolecarboxamide. IMP + H2O <=> 1-(5'-Phosphoribosyl)-5-formamido-4-imidazolecarboxamide (R01127, EC 3.5.4.10). Catalysed by phosphoribosylaminoimidazolecarboxamide formyltransferase / IMP cyclohydrolase: purH (LVJ78_02345).
IMP <=> Xanthosine 5'-phosphate. IMP + NAD+ + H2O <=> Xanthosine 5'-phosphate + NADH + H+ (R01130, EC 1.1.1.205). Catalysed by IMP dehydrogenase: guaB (LVJ78_07760).
Xanthosine 5'-phosphate <=> Xanthine. Xanthosine 5'-phosphate + Diphosphate <=> Xanthine + 5-Phospho-alpha-D-ribose 1-diphosphate (R02142, EC 2.4.2.8). Catalysed by hypoxanthine phosphoribosyltransferase: LVJ78_10060.
Xanthosine 5'-phosphate <=> Xanthosine. Xanthosine 5'-phosphate + H2O <=> Xanthosine + Orthophosphate (R02719, EC 3.1.3.5). Catalysed by 5'/3'-nucleotidase: surE (LVJ78_05950).
Xanthosine <=> Xanthine. Xanthosine + Orthophosphate <=> Xanthine + alpha-D-Ribose 1-phosphate (R02297, EC 2.4.2.1). Catalysed by purine/pyrimidine-nucleoside phosphorylase: LVJ78_08175.
L-Asparagine <=> L-Aspartate. L-Asparagine + H2O <=> L-Aspartate + Ammonia (R00485, EC 3.5.1.1). Catalysed by L-asparaginase: LVJ78_08190.
Sulfate <=> Adenylyl sulfate. ATP + Sulfate <=> Diphosphate + Adenylyl sulfate (R00529, EC 2.7.7.4). Catalysed by sulfate adenylyltransferase subunit 1: LVJ78_05830; sulfate adenylyltransferase subunit 2: cysD (LVJ78_05850).
N-Acetylornithine <=> L-Ornithine. N-Acetylornithine + H2O <=> Acetate + L-Ornithine (R00669, EC 3.5.1.16). Catalysed by acetylornithine deacetylase: argE (LVJ78_11950).
(S)-Lactate <=> Pyruvate. (S)-Lactate + NAD+ <=> Pyruvate + NADH + H+ (R00703, EC 1.1.1.27). Catalysed by L-lactate dehydrogenase: LVJ78_00290.
Ethanol <=> Acetaldehyde. Ethanol + NADP+ <=> Acetaldehyde + NADPH + H+ (R00746, EC 1.1.1.2). Catalysed by alcohol dehydrogenase (NADP+): LVJ78_08360.
Ethanol <=> Acetaldehyde. Ethanol + NAD+ <=> Acetaldehyde + NADH + H+ (R00754, EC 1.1.1.1). Catalysed by S-(hydroxymethyl)glutathione dehydrogenase / alcohol dehydrogenase: LVJ78_07115; acetaldehyde dehydrogenase / alcohol dehydrogenase: adhE (LVJ78_02475); alcohol dehydrogenase, propanol-preferring: adhP (LVJ78_07135).
5-Phosphoribosylamine <=> 5-Phospho-alpha-D-ribose 1-diphosphate. 5-Phosphoribosylamine + Diphosphate + L-Glutamate <=> L-Glutamine + 5-Phospho-alpha-D-ribose 1-diphosphate + H2O (R01072, EC 2.4.2.14). Catalysed by amidophosphoribosyltransferase: purF (LVJ78_07030).
L-Leucine <=> 4-Methyl-2-oxopentanoate. L-Leucine + 2-Oxoglutarate <=> 4-Methyl-2-oxopentanoate + L-Glutamate (R01090, EC 2.6.1.42). Catalysed by branched-chain amino acid aminotransferase: LVJ78_07580.
alpha-D-Glucose <=> beta-D-Glucose (R01602, EC 5.1.3.3). Catalysed by aldose 1-epimerase: LVJ78_10015.
beta-D-Glucose <=> beta-D-Glucose 6-phosphate. ATP + beta-D-Glucose <=> ADP + beta-D-Glucose 6-phosphate (R01600, EC 2.7.1.2). Catalysed by glucokinase: LVJ78_02795.
Apo-[acyl-carrier protein] <=> Acyl-carrier protein. CoA + Apo-[acyl-carrier protein] <=> Adenosine 3',5'-bisphosphate + Acyl-carrier protein (R01625, EC 2.7.8.7). Catalysed by holo-[acyl-carrier protein] synthase: acpS (LVJ78_09730).
alpha-D-Glucose <=> alpha-D-Glucose 6-phosphate. ATP + alpha-D-Glucose <=> ADP + alpha-D-Glucose 6-phosphate (R01786, EC 2.7.1.2). Catalysed by glucokinase: LVJ78_02795.
N-Acetylornithine <=> N-Acetyl-L-glutamate 5-semialdehyde. N-Acetylornithine + 2-Oxoglutarate <=> N-Acetyl-L-glutamate 5-semialdehyde + L-Glutamate (R02283, EC 2.6.1.11). Catalysed by acetylornithine/N-succinyldiaminopimelate aminotransferase: LVJ78_08375.
(R,R)-Butane-2,3-diol <=> (R)-Acetoin. (R,R)-Butane-2,3-diol + NAD+ <=> (R)-Acetoin + NADH + H+ (R02946, EC 1.1.1.4). Catalysed by meso-butanediol dehydrogenase / (S,S)-butanediol dehydrogenase / diacetyl reductase: LVJ78_10150.
(S,S)-Butane-2,3-diol <=> (S)-Acetoin. (S,S)-Butane-2,3-diol + NAD+ <=> (S)-Acetoin + NADH + H+ (R03707, EC 1.1.1.76). Catalysed by meso-butanediol dehydrogenase / (S,S)-butanediol dehydrogenase / diacetyl reductase: LVJ78_10150.
5-Phosphoribosylamine <=> 5'-Phosphoribosylglycinamide. ATP + 5-Phosphoribosylamine + Glycine <=> ADP + Orthophosphate + 5'-Phosphoribosylglycinamide (R04144, EC 6.3.4.13). Catalysed by phosphoribosylamine---glycine ligase: purD (LVJ78_00100).
5'-Phosphoribosylglycinamide <=> 5'-Phosphoribosyl-N-formylglycinamide. 10-Formyltetrahydrofolate + 5'-Phosphoribosylglycinamide <=> Tetrahydrofolate + 5'-Phosphoribosyl-N-formylglycinamide (R04325, EC 2.1.2.2). Catalysed by phosphoribosylglycinamide formyltransferase 1: purN (LVJ78_06870).
5'-Phosphoribosyl-N-formylglycinamide <=> 2-(Formamido)-N1-(5'-phosphoribosyl)acetamidine. ATP + 5'-Phosphoribosyl-N-formylglycinamide + L-Glutamine + H2O <=> ADP + Orthophosphate + 2-(Formamido)-N1-(5'-phosphoribosyl)acetamidine + L-Glutamate (R04463, EC 6.3.5.3). Catalysed by phosphoribosylformylglycinamidine synthase: purL (LVJ78_04990).
2-(Formamido)-N1-(5'-phosphoribosyl)acetamidine <=> Aminoimidazole ribotide. ATP + 2-(Formamido)-N1-(5'-phosphoribosyl)acetamidine <=> ADP + Orthophosphate + Aminoimidazole ribotide (R04208, EC 6.3.3.1). Catalysed by phosphoribosylformylglycinamidine cyclo-ligase: purM (LVJ78_03600).
Aminoimidazole ribotide <=> 5-Carboxyamino-1-(5-phospho-D-ribosyl)imidazole. ATP + Aminoimidazole ribotide + HCO3- <=> ADP + Orthophosphate + 5-Carboxyamino-1-(5-phospho-D-ribosyl)imidazole (R07404, EC 6.3.4.18). Catalysed by 5-(carboxyamino)imidazole ribonucleotide synthase: LVJ78_07305.
5-Carboxyamino-1-(5-phospho-D-ribosyl)imidazole <=> 1-(5-Phospho-D-ribosyl)-5-amino-4-imidazolecarboxylate (R07405, EC 5.4.99.18). Catalysed by 5-(carboxyamino)imidazole ribonucleotide mutase: purE (LVJ78_05740).
1-(5-Phospho-D-ribosyl)-5-amino-4-imidazolecarboxylate <=> 1-(5'-Phosphoribosyl)-5-amino-4-(N-succinocarboxamide)-imidazole. ATP + 1-(5-Phospho-D-ribosyl)-5-amino-4-imidazolecarboxylate + L-Aspartate <=> ADP + Orthophosphate + 1-(5'-Phosphoribosyl)-5-amino-4-(N-succinocarboxamide)-imidazole (R04591, EC 6.3.2.6). Catalysed by phosphoribosylaminoimidazole-succinocarboxamide synthase: LVJ78_07745.
1-(5'-Phosphoribosyl)-5-amino-4-(N-succinocarboxamide)-imidazole <=> 1-(5'-Phosphoribosyl)-5-amino-4-imidazolecarboxamide. 1-(5'-Phosphoribosyl)-5-amino-4-(N-succinocarboxamide)-imidazole <=> Fumarate + 1-(5'-Phosphoribosyl)-5-amino-4-imidazolecarboxamide (R04559, EC 4.3.2.2). Catalysed by adenylosuccinate lyase: purB (LVJ78_00935).
1-(5'-Phosphoribosyl)-5-amino-4-imidazolecarboxamide <=> 1-(5'-Phosphoribosyl)-5-formamido-4-imidazolecarboxamide. 10-Formyltetrahydrofolate + 1-(5'-Phosphoribosyl)-5-amino-4-imidazolecarboxamide <=> Tetrahydrofolate + 1-(5'-Phosphoribosyl)-5-formamido-4-imidazolecarboxamide (R04560, EC 2.1.2.3). Catalysed by phosphoribosylaminoimidazolecarboxamide formyltransferase / IMP cyclohydrolase: purH.
2-Octaprenyl-6-methoxy-1,4-benzoquinone <=> 2-Octaprenyl-3-methyl-6-methoxy-1,4-benzoquinone. 2-Octaprenyl-6-methoxy-1,4-benzoquinone + S-Adenosyl-L-methionine <=> 2-Octaprenyl-3-methyl-6-methoxy-1,4-benzoquinone + S-Adenosyl-L-homocysteine (R04990). Catalysed by demethylmenaquinone methyltransferase / 2-methoxy-6-polyprenyl-1,4-benzoquinol methylase: ubiE.
2-Octaprenyl-3-methyl-5-hydroxy-6-methoxy-1,4-benzoquinone <=> Ubiquinone-8. 2-Octaprenyl-3-methyl-5-hydroxy-6-methoxy-1,4-benzoquinone + S-Adenosyl-L-methionine <=> Ubiquinone-8 + S-Adenosyl-L-homocysteine (R05614, EC 2.1.1.64). Catalysed by 2-polyprenyl-6-hydroxyphenyl methylase / 3-demethylubiquinone-9 3-methyltransferase: ubiG.
meso-2,3-Butanediol <=> (R)-Acetoin. meso-2,3-Butanediol + NAD+ <=> (R)-Acetoin + NADH + H+ (R10505, EC 1.1.1.-). Catalysed by meso-butanediol dehydrogenase / (S,S)-butanediol dehydrogenase / diacetyl reductase: LVJ78_10150.
UDP-glucose <=> D-Glucose 1-phosphate. UTP + D-Glucose 1-phosphate <=> Diphosphate + UDP-glucose (R00289, EC 2.7.7.9). Catalysed by UTP--glucose-1-phosphate uridylyltransferase: galU (LVJ78_02740).
D-Fructose <=> D-Fructose 6-phosphate. ATP + D-Fructose <=> ADP + D-Fructose 6-phosphate (R00760, EC 2.7.1.4). Catalysed by fructokinase: LVJ78_02515.
Prephytoene diphosphate <=> all-trans-Phytoene + Diphosphate (R07270, EC 2.5.1.32). Catalysed by 15-cis-phytoene synthase: hpnD.
Enzyme N6-(dihydrolipoyl)lysine + NAD+ <=> Enzyme N6-(lipoyl)lysine + NADH + H+ (R07618, EC 1.8.1.4). Catalysed by dihydrolipoyl dehydrogenase: lpdA, LVJ78_06135.

Other genes on the map:
plsX (LVJ78_03800): phosphate acyltransferase PlsX [K03621; EC 2.3.1.274]

The pathway described above: Biosynthesis of secondary metabolites - Uruburuella suis
KEGG pathway usu01110

Modules complete in this genome:
Valine/isoleucine biosynthesis, pyruvate => valine / 2-oxobutanoate => isoleucine (M00019)
Cysteine biosynthesis, serine => cysteine (M00021)
Shikimate pathway, phosphoenolpyruvate + erythrose-4P => chorismate (M00022)
Tryptophan biosynthesis, chorismate => tryptophan (M00023)
Phenylalanine biosynthesis, chorismate => phenylpyruvate => phenylalanine (M00024)
Histidine biosynthesis, PRPP => histidine (M00026)
Glyoxylate cycle (M00012)
Ubiquinone biosynthesis, prokaryotes, chorismate (+ polyprenyl-PP) => ubiquinol (M00117)
Threonine biosynthesis, aspartate => homoserine => threonine (M00018)
Heme biosynthesis, plants and bacteria, glutamate => heme (M00121)
Leucine biosynthesis, 2-oxoisovalerate => 2-oxoisocaproate (M00432)
Siroheme biosynthesis, glutamyl-tRNA => siroheme (M00846)
dTDP-L-Rha biosynthesis, Glc-1P => dTDP-L-Rha (M00793)

Related pathways:
Glycolysis / Gluconeogenesis; Citrate cycle (TCA cycle); Pentose phosphate pathway; Ascorbate and aldarate metabolism; Ubiquinone and other terpenoid-quinone biosynthesis; Arginine biosynthesis; Purine metabolism; Alanine, aspartate and glutamate metabolism; Glycine, serine and threonine metabolism; Monobactam biosynthesis; Cysteine and methionine metabolism; Valine, leucine and isoleucine degradation; Valine, leucine and isoleucine biosynthesis; Lysine biosynthesis; Carbapenem biosynthesis; Histidine metabolism; Tryptophan metabolism; Phenylalanine, tyrosine and tryptophan biosynthesis; Novobiocin biosynthesis; Cyanoamino acid metabolism; Starch and sucrose metabolism; Streptomycin biosynthesis; Polyketide sugar unit biosynthesis; Acarbose and validamycin biosynthesis; Glycerophospholipid metabolism; alpha-Linolenic acid metabolism; Glyoxylate and dicarboxylate metabolism; Butanoate metabolism; Riboflavin metabolism; Pantothenate and CoA biosynthesis; Porphyrin metabolism; Terpenoid backbone biosynthesis; Carotenoid biosynthesis; Biosynthesis of various plant secondary metabolites
